Metabolic pathways in Komagataella pastoris
Subsystem of Pichia pastoris (opencobra/cobratoolbox), a genome-scale metabolic model of Komagataella pastoris. It holds 28 reactions and 38 genes.

reaction | equation | compartment | EC | gene rule | PMID
UDPglucose:sterol 3-O-beta-D-glucosyltransferase | UDP-glucose_C15H24N2O17P2 + Sterol_C17H28O <-> UDP_C9H14N2O12P2 + Sterol 3-beta-D-glucoside_C23H38O6 | cytoplasm | - | PAS_chr4_0167 | -
protein N6-(dihydrolipoyl)lysine:NAD+ oxidoreductase | Enzyme N6-(dihydrolipoyl)lysine_C8H16NOS2R + NAD+_C21H28N7O14P2 <-> H+_H + Enzyme N6-(lipoyl)lysine_C8H14NOS2R + NADH_C21H29N7O14P2 | mitochondria | - | PAS_chr2-2_0048 | -
Electron-transferring-flavoprotein:ubiquinone oxidoreductase | Ubiquinone + Reduced electron-transferring flavoprotein <-> Ubiquinol + Electron-transferring flavoprotein | mitochondria | - | PAS_chr1-4_0058 | -
S-Adenosyl-L-methionine:tRNA guanine N2-methyltransferase | S-Adenosyl-L-methionine_C15H22N6O5S + tRNA guanine <-> S-Adenosyl-L-homocysteine_C14H20N6O5S + tRNA containing N2-methylguanine | mitochondria | - | PAS_chr2-1_0090 | -
S-Adenosyl-L-methionine:tRNA guanine N2-methyltransferase | S-Adenosyl-L-methionine_C15H22N6O5S + tRNA guanine <-> S-Adenosyl-L-homocysteine_C14H20N6O5S + tRNA containing N2-methylguanine | cytoplasm | - | PAS_chr2-1_0090 | -
S-Adenosyl-L-methionine:2-(3-carboxy-3-aminopropyl)-L-histidine methyltransferase | S-Adenosyl-L-methionine_C15H22N6O5S + Peptide 2-(3-carboxy-3-aminopropyl)-L-histidine_C11H15N5O4R2 <-> S-Adenosyl-L-homocysteine_C14H20N6O5S + Peptide 2-[3-carboxy-3-(methylammonio)propyl]-L-histidine_C12H17N5O4R2 | cytoplasm | - | PAS_chr2-1_0577 | -
Tetradecanoyl-CoA:glycylpeptide N-tetradecanoyltransferase | Tetradecanoyl-CoA_C35H62N7O17P3S + Glycylpeptide <-> CoA_C21H36N7O16P3S + N-Tetradecanoylglycylpeptide | cytoplasm | - | PAS_chr3_1025 | -
acetyl-CoA:acetoacetyl-CoA C-acetyltransferase | CoA_C21H36N7O16P3S + (S)-3-Hydroxy-3-methylglutaryl-CoA_C27H44N7O20P3S <-> H2O_H2O + Acetyl-CoA_C23H38N7O17P3S + Acetoacetyl-CoA_C25H40N7O18P3S | cytoplasm | - | PAS_chr2-1_0191 | -
methylamine:oxygen oxidoreductase (deaminating) (copper-containing) | H2O_H2O + Oxygen_O2 + Methylamine_CH5N -> H2O2_H2O2 + NH3_NH3 + Formaldehyde_CH2O | cytoplasm | - | PAS_chr2-1_0307 or PAS_chr4_0621 or PAS_chr1-4_0441 | -
4-Nitrophenyl phosphate phosphohydrolase | H2O_H2O + 4-Nitrophenyl phosphate_C6H6NO6P -> Orthophosphate_H3PO4 + 4-Nitrophenol_C6H5NO3 | cytoplasm | - | PAS_chr2-2_0034 | -
4a-hydroxytetrahydrobiopterin hydro-lyase | 4a-Hydroxytetrahydrobiopterin_C9H15N5O4 <-> H2O_H2O + Dihydrobiopterin_C9H13N5O3 | cytoplasm | - | PAS_chr1-4_0110 | -
primary-amine oxidase | H2O_H2O + Oxygen_O2 + Cadaverine_C5H14N2 -> H2O2_H2O2 + NH3_NH3 + 5-Aminopentanal_C5H11NO | cytoplasm | - | PAS_chr2-1_0307 or PAS_chr4_0621 or PAS_chr1-4_0441 | -
hypotaurine:NAD+ oxidoreductase | H2O_H2O + NAD+_C21H28N7O14P2 + Hypotaurine_C2H7NO2S -> NADH_C21H29N7O14P2 + H+_H + Taurine_C2H7NO3S | cytoplasm | - | - | -
Taurine, 2-oxoglutarate:O2 oxidoreductase (sulfite-forming) | 2-Oxoglutarate_C5H6O5 + Oxygen_O2 + Taurine_C2H7NO3S -> CO2_CO2 + Succinate_C4H6O4 + Sulfite_H2SO3 + Aminoacetaldehyde_C2H5NO | cytoplasm | - | PAS_chr2-1_0014 or PAS_chr2-1_0198 or PAS_c034_0014 | -
3-Oxo-5alpha-steroid:(acceptor) delta4-oxidoreductase | NAD+_C21H28N7O14P2 + 3-Oxo-5alpha-steroid_C19H30O <-> NADH_C21H29N7O14P2 + 3-Oxo-delta4-steroid_C19H28O + Reduced acceptor | cytoplasm | - | PAS_chr1-4_0673 | -
nitric oxide, NAD(P)H2:oxygen oxidoreductase | NADH_C21H29N7O14P2 + H+_H + 2 Oxygen_O2 + 2 Nitric oxide_NO <-> NAD+_C21H28N7O14P2 + 2 Nitrate_HNO3 | cytoplasm | - | PAS_chr1-4_0188 | -
1-Palmitoylglycerol-3-phosphate:NADP+ oxidoreductase | H+_H + NADPH_C21H30N7O17P3 + Palmitoylglycerone phosphate_C19H37O7P -> NADP+_C21H29N7O17P3 + 1-Palmitoylglycerol 3-phosphate_C19H39O7P | cytoplasm | - | PAS_chr2-2_0063 | -
Ferredoxin:NADP+ oxidoreductase | H+_H + NADP+_C21H29N7O17P3 + 2 Reduced ferredoxin <-> NADPH_C21H30N7O17P3 + 2 Oxidized ferredoxin | cytoplasm | - | PAS_chr3_0058 | -
NADPH2:quinone oxidoreductase | H+_H + NADPH_C21H30N7O17P3 + 2 Quinone_C6H4O2 <-> NADP+_C21H29N7O17P3 + 2 Semiquinone | cytoplasm | - | PAS_chr1-4_0559 | -
squalene synthase | H+_H + NADPH_C21H30N7O17P3 + 2 trans,trans-Farnesyl diphosphate_C15H28O7P2 <-> 2 Diphosphate_P2H4O7 + NADP+_C21H29N7O17P3 + Squalene_C30H50 | cytoplasm | - | PAS_chr3_0317 | -
L-glutamate:ferredoxin oxidoreductase (transaminating) | 2 H+_H + 2-Oxoglutarate_C5H6O5 + L-Glutamine_C5H10N2O3 + 2 Reduced ferredoxin -> 2 L-Glutamate_C5H9NO4 + 2 Oxidized ferredoxin | cytoplasm | - | PAS_chr3_1024 | -
dolichyl-phosphate-mannose-protein mannosyltransferase | Dolichyl phosphate D-mannose + Protein serine_C4H6N2O3R2 <-> Dolichyl phosphate + G13027 | endoplasmic reticulum | - | PAS_chr2-1_0256 or PAS_chr2-1_0212 or PAS_chr4_0777 or PAS_chr1-1_0286 | -
delta2-isopentenyl-diphosphate:tRNA isopentenyltransferase | Dimethylallyl diphosphate_C5H12O7P2 + tRNA -> Diphosphate_P2H4O7 + tRNA containing 6-isopentenyladenosine | cytoplasm | - | PAS_chr1-3_0185 | -
Transferases | Phosphatidylethanolamine_C7H12NO8PR2 + G00140 <-> Diacylglycerol_C5H6O5R2 + G00141 | endoplasmic reticulum | - | PAS_chr1-4_0381 | -
ATP:[isocitrate dehydrogenase (NADP+)] phosphotransferase | ATP_C10H16N5O13P3 + [Isocitrate dehydrogenase (NADP+)]_C4H6N2O3R2 <-> ADP_C10H15N5O10P2 + [Isocitrate dehydrogenase (NADP+)] phosphate_C4H7N2O6PR2 | cytoplasm | - | PAS_chr3_0349 | -
tRNA-uridine uracilmutase | tRNA uridine <-> tRNA pseudouridine | cytoplasm | - | PAS_chr1-4_0212 or PAS_chr1-3_0271 or PAS_chr2-1_0067 or PAS_chr2-2_0149 or PAS_chr3_1088 | -
tRNA-uridine uracilmutase | tRNA uridine <-> tRNA pseudouridine | mitochondria | - | PAS_chr2-1_0777 or PAS_chr4_0178 | -
3-Sulfino-L-alanine carboxy-lyase | 3-Sulfino-L-alanine_C3H7NO4S -> CO2_CO2 + Hypotaurine_C2H7NO2S | cytoplasm | - | PAS_chr3_0965 or PAS_chr2-1_0343 | -